One subsystem of AGORA2 Sarcina nov ERR171266, a genome-scale metabolic model of Sarcina nov ERR171266, version 2.01: 12 reactions and 12 genes.

- S-Adenosyl-L-homocysteine + H2O <-> Adenosine + L-homocysteine in the cytosol. Adenosylhomocysteinase (EC 3.3.1.1), encoded by ERR171266.contigs.RAST.CDS.2139.
- O-Acetyl-L-homoserine + Reduced thioredoxin + thiosulfate(2-) <-> Acetate + H+ + L-homocysteine + Sulfite + Oxidized thioredoxin in the cytosol. O-Acetyl-L-homoserine acetate-lyase (EC 2.5.1.49), encoded by ERR171266.contigs.RAST.CDS.1496.
- O-Acetyl-L-serine + Reduced thioredoxin + thiosulfate(2-) <-> Acetate + L-cysteine + H+ + Sulfite + Oxidized thioredoxin in the cytosol. cysteine synthase (Thiosulfate) (EC 2.5.1.47), encoded by ERR171266.contigs.RAST.CDS.2384 or ERR171266.contigs.RAST.CDS.3609.
- 5-Methyltetrahydrofolate + L-homocysteine <-> H+ + L-methionine + 5,6,7,8-Tetrahydrofolate in the cytosol. 5-MethyltetrahydrofolateL-homocysteine S-methyltransferase (EC 2.1.1.13), encoded by ERR171266.contigs.RAST.CDS.1140.
- ATP + H2O + L-methionine -> S-Adenosyl-L-methionine + phosphate + Diphosphate in the cytosol. Methionine Adenosyltransferase (EC 2.5.1.6), encoded by ERR171266.contigs.RAST.CDS.1786.
- S-Adenosyl-L-homocysteine + H2O <-> Adenine + S-Ribosyl-L-homocysteine in the cytosol. S-adenosylhomocysteine nucleosidase reversible (EC 3.2.2.9), encoded by (ERR171266.contigs.RAST.CDS.2862 or ERR171266.contigs.RAST.CDS.1076) and (ERR171266.contigs.RAST.CDS.2862 or ERR171266.contigs.RAST.CDS.1076).
- O-Acetyl-L-homoserine + Hydrogen sulfide -> Acetate + H+ + L-homocysteine in the cytosol. O-acetylhomoserine (thiol)-lyase (EC 2.5.1.49), encoded by ERR171266.contigs.RAST.CDS.1496.
- L-homoserine + Succinyl-CoA -> CoA + O-Succinyl-L-homoserine in the cytosol. homoserine O-succinyltransferase (EC 2.3.1.46), encoded by ERR171266.contigs.RAST.CDS.508.
- Hydrogen sulfide + O-Succinyl-L-homoserine -> H+ + L-homocysteine + Succinate in the cytosol. O-succinylhomoserine lyase (H2S), irreversible (EC 4.2.99.9), encoded by ERR171266.contigs.RAST.CDS.1496.
- Acetyl-CoA + L-serine -> O-Acetyl-L-serine + CoA in the cytosol. Serine acetyltransferase (EC 2.3.1.30), encoded by ERR171266.contigs.RAST.CDS.3608.
- O-Acetyl-L-serine + Hydrogen sulfide -> Acetate + L-cysteine + H+ in the cytosol. cysteine synthase (EC 2.5.1.47), encoded by ERR171266.contigs.RAST.CDS.3609 or ERR171266.contigs.RAST.CDS.2384.
- L-serine -> Ammonium + Pyruvate in the cytosol. L-Serine Ammonia-Lyase Ec:4.3.1.17, encoded by ERR171266.contigs.RAST.CDS.3626 and ERR171266.contigs.RAST.CDS.3625.

Subsystem: Methionine and cysteine metabolism